Cysteine Metabolism in an organism or community that the file does not name
Subsystem of SRR9222363.asm1 (Gibbons-Lab/2021_microbiome_course_data), a genome-scale metabolic model of an organism or community that the file does not name. It holds 16 reactions and 23 genes.
The model file names no subsystems; reactions are grouped by the subsystem or pathway that their identifiers have in BiGG, VMH, KEGG or MetaCyc, so a group may be only a fragment of its pathway.

reaction | equation | compartment | EC | gene rule | PMID
3SALATAi: 3-sulfino-alanine transaminase (irreversible) | 3-Sulfino-L-alanine + 2-Oxoglutarate + H+ ⇌ 3-Sulfinopyruvate + L-Glutamate | cytosol | 2.6.1.1 | k141_3_26 or k141_4_128 | -
AMPTASECG: Alanyl aminopeptidase (cys-gly) | Cys Gly + H2O → L-Cysteine + Glycine | cytosol | 3.4.11.1, 3.4.11.2, 3.4.11.23, 3.4.13.-, 3.4.13.18 | k141_139_102 or k141_144_72 or k141_89_191 or (k141_80_255 and k141_86_149) | -
CYSDS: Cysteine Desulfhydrase | L-Cysteine + H2O → Hydrogen sulfide + Ammonium + Pyruvate | cytosol | 4.4.1.1, 4.4.1.28, 4.4.1.8 | k141_56_47 or k141_80_209 or k141_86_27 or k141_89_303 | -
CYSS: Cysteine synthase | O-Acetyl-L-serine + Hydrogen sulfide → Acetate + L-Cysteine + H+ | cytosol | 2.5.1.47, 2.5.1.65 | k141_144_36 or k141_56_47 | -
CYSTA: Cysteine transaminase | 2-Oxoglutarate + L-Cysteine → L-Glutamate + Mercaptopyruvate | cytosol | 2.6.1.1, 2.6.1.3 | k141_3_26 or k141_4_128 | -
CYSS_2: Cysteine synthase | O-Acetyl-L-serine + Hydrogen sulfide → Acetate + L-Cysteine + H+ | cytosol | 2.5.1.47, 2.5.1.65 | k141_144_36 | -
ASPA2 | 3-Sulfino-L-alanine + 2-Oxoglutarate + H+ → 3-Sulfinopyruvate + L-Glutamate | cytosol | - | k141_3_26 | -
SADT2: Sulfate adenyltransferase | ATP + GTP + H2O + Sulfate → Adenosine 5'-phosphosulfate + GDP + Phosphate + Diphosphate | cytosol | 2.7.7.4 | k141_144_148 and k141_144_149 | -
ADSK: Adenylyl-sulfate kinase | Adenosine 5'-phosphosulfate + ATP → ADP + H+ + 3'-Phosphoadenylyl sulfate | cytosol | 2.7.1.25 | k141_144_147 or k141_144_149 or (k141_144_148 and k141_144_149) | -
PAPSR: Phosphoadenylyl-sulfate reductase (thioredoxin) | 3'-Phosphoadenylyl sulfate + Reduced thioredoxin → 2 H+ + Adenosine 3',5'-bisphosphate + Sulfite + Oxidized thioredoxin | cytosol | 1.8.4.8 | k141_3_19 or k141_48_14 | -
BPNT: 3',5'-bisphosphate nucleotidase | H2O + Adenosine 3',5'-bisphosphate → AMP + Phosphate | cytosol | 3.1.3.7, 3.1.3.97 | k141_138_66 or k141_144_144 | -
SULR: Sulfite reductase (NADPH2) | 5 H+ + 3 Nicotinamide adenine dinucleotide phosphate - reduced + Sulfite → 3 H2O + Hydrogen sulfide + 3 Nicotinamide adenine dinucleotide phosphate | cytosol | 1.8.1.2 | k141_164_31 or k141_84_102 | -
SERAT: Serine O-acetyltransferase | Acetyl-CoA + L-Serine ⇌ O-Acetyl-L-serine + Coenzyme A | cytosol | 2.3.1.30 | k141_25_83 or k141_89_205 | -
AHSERL4: Cysteine synthase  Thiosulfate | O-Acetyl-L-serine + Reduced thioredoxin + Thiosulfate → Acetate + L-Cysteine + H+ + Sulfite + Oxidized thioredoxin | cytosol | 2.5.1.47, 2.5.1.49, 4.2.99.8 | k141_144_36 or k141_56_47 | -
SLCYSS: O-acetyl-L-serine sulfhydrylase | O-Acetyl-L-serine + Thiosulfate → Acetate + S-Sulfo-L-cysteine | cytosol | 2.5.1.47 | k141_144_36 or k141_86_27 | -
SCYSSL: S-sulfo-L-cysteine sulfite lyase | 2 Reduced glutathione + S-Sulfo-L-cysteine → L-Cysteine + Oxidized glutathione + H+ + Sulfite | cytosol | - | - | -

Genes: k141_3_26, k141_4_128, k141_144_147, k141_144_149, k141_144_148, k141_144_36, k141_56_47, k141_139_102, k141_144_72, k141_89_191, k141_80_255, k141_86_149, k141_138_66, k141_144_144, k141_80_209, k141_86_27, k141_89_303, k141_3_19, k141_48_14, k141_25_83, k141_89_205, k141_164_31, k141_84_102